Metabolic pathways - Methanobacterium subterraneum (part 4 of 4)
KEGG pathway msub01100
Organism: Methanobacterium subterraneum (Prokaryotes > Archaea > Methanobacteriota > Methanobacterium)
Projected from a reference pathway through KEGG orthologs, so not all of it need apply to this organism.

## Further reactions
Itaconate <=> Itaconyl-CoA. ATP + Itaconate + CoA <=> ADP + Orthophosphate + Itaconyl-CoA (R02404, EC 6.2.1.5). Catalysed by succinyl-CoA synthetase alpha subunit: BK009_05760; succinyl-CoA synthetase beta subunit: BK009_10890.
Itaconate <=> Itaconyl-CoA. Succinyl-CoA + Itaconate <=> Succinate + Itaconyl-CoA (R02407, EC 2.8.3.-). Catalysed by itaconate CoA-transferase: BK009_09300.
6-Deoxy-5-ketofructose 1-phosphate <=> 2-Amino-3,7-dideoxy-D-threo-hept-6-ulosonic acid. L-Aspartate 4-semialdehyde + 6-Deoxy-5-ketofructose 1-phosphate <=> 2-Amino-3,7-dideoxy-D-threo-hept-6-ulosonic acid + Hydroxypyruvaldehyde phosphate (R08568, EC 2.2.1.10). Catalysed by fructose-bisphosphate aldolase / 2-amino-3,7-dideoxy-D-threo-hept-6-ulosonate synthase: BK009_02850.
2-Amino-3,7-dideoxy-D-threo-hept-6-ulosonic acid <=> 3-Dehydroquinate. 2-Amino-3,7-dideoxy-D-threo-hept-6-ulosonic acid + H2O + NAD+ <=> 3-Dehydroquinate + Ammonia + NADH + H+ (R08569, EC 1.4.1.24). Catalysed by 3-dehydroquinate synthase II: BK009_02845.
GTP <=> 3',5'-Cyclic GMP. GTP <=> 3',5'-Cyclic GMP + Diphosphate (R00434, EC 4.6.1.1). Catalysed by adenylate cyclase, class 2: BK009_11620.
GMP <=> Guanosine. ATP + Guanosine <=> ADP + GMP (R01228, EC 2.7.1.73). Catalysed by nucleoside kinase: BK009_10315.
Xanthosine 5'-phosphate <=> Xanthosine. Xanthosine 5'-phosphate + H2O <=> Xanthosine + Orthophosphate (R02719, EC 3.1.3.5). Catalysed by 5'/3'-nucleotidase: BK009_09595.
dGTP <=> dGMP. dGTP + H2O <=> dGMP + Diphosphate (R01855, EC 3.6.1.-). Catalysed by XTP/dITP diphosphohydrolase: BK009_09465.
Deoxyguanosine <=> dGMP. dGMP + H2O <=> Deoxyguanosine + Orthophosphate (R01968, EC 3.1.3.5). Catalysed by 5'/3'-nucleotidase: BK009_09595.
GTP <=> 2-Amino-5-formylamino-6-(5-phospho-D-ribosylamino)pyrimidin-4(3H)-one. GTP + 3 H2O <=> 2-Amino-5-formylamino-6-(5-phospho-D-ribosylamino)pyrimidin-4(3H)-one + 2 Orthophosphate (R07306, EC 3.5.4.29). Catalysed by GTP cyclohydrolase IIa: BK009_10790.
2-Amino-5-formylamino-6-(5-phospho-D-ribosylamino)pyrimidin-4(3H)-one <=> 2,5-Diamino-6-(5-phospho-D-ribosylamino)pyrimidin-4(3H)-one. 2-Amino-5-formylamino-6-(5-phospho-D-ribosylamino)pyrimidin-4(3H)-one + H2O <=> 2,5-Diamino-6-(5-phospho-D-ribosylamino)pyrimidin-4(3H)-one + Formate (R09374, EC 3.5.1.102). Catalysed by 2-amino-5-formylamino-6-ribosylaminopyrimidin-4(3H)-one 5'-monophosphate deformylase: BK009_11770.
GTP <=> 7,8-Dihydroneopterin 2',3'-cyclic phosphate. GTP + H2O <=> 7,8-Dihydroneopterin 2',3'-cyclic phosphate + Formate + Diphosphate (R10348, EC 3.5.4.39). Catalysed by GTP cyclohydrolase IV: BK009_07600.
GTP <=> dGTP. GTP + Formate <=> dGTP + CO2 + H2O (R11633, EC 1.1.98.6). Catalysed by ribonucleoside-triphosphate reductase (formate): BK009_09920.
Adenylyl sulfate <=> P1,P4-Bis(5'-adenosyl)tetraphosphate. Adenylyl sulfate + ATP <=> Sulfate + P1,P4-Bis(5'-adenosyl)tetraphosphate (R01618, EC 2.7.7.53). Catalysed by ATP adenylyltransferase: BK009_02980, BK009_10170.
AMP <=> Adenine. AMP + Diphosphate <=> Adenine + 5-Phospho-alpha-D-ribose 1-diphosphate (R00190, EC 2.4.2.7). Catalysed by adenine phosphoribosyltransferase: BK009_08840.
P1,P4-Bis(5'-adenosyl)tetraphosphate <=> ADP. ADP + ATP <=> Orthophosphate + P1,P4-Bis(5'-adenosyl)tetraphosphate (R00126, EC 2.7.7.53). Catalysed by ATP adenylyltransferase: BK009_02980, BK009_10170.
ATP <=> 3',5'-Cyclic AMP. ATP <=> 3',5'-Cyclic AMP + Diphosphate (R00089, EC 4.6.1.1). Catalysed by adenylate cyclase, class 2: BK009_11620.
dADP <=> dAMP. ATP + dAMP <=> ADP + dADP (R01547, EC 2.7.4.3). Catalysed by adenylate kinase: BK009_04770; adenylate kinase: BK009_06375.
dAMP <=> Deoxyadenosine. dAMP + H2O <=> Deoxyadenosine + Orthophosphate (R02088, EC 3.1.3.5). Catalysed by 5'/3'-nucleotidase: BK009_09595.
ATP <=> dATP. ATP + Formate <=> dATP + CO2 + H2O (R11634, EC 1.1.98.6). Catalysed by ribonucleoside-triphosphate reductase (formate): BK009_09920.
1-(5'-Phosphoribosyl)-5-amino-4-imidazolecarboxamide <=> 5-Amino-4-imidazolecarboxyamide. 1-(5'-Phosphoribosyl)-5-amino-4-imidazolecarboxamide + Diphosphate <=> 5-Amino-4-imidazolecarboxyamide + 5-Phospho-alpha-D-ribose 1-diphosphate (R04378, EC 2.4.2.7). Catalysed by adenine phosphoribosyltransferase: BK009_08840.
IMP <=> Inosine. ATP + Inosine <=> ADP + IMP (R01131, EC 2.7.1.73). Catalysed by nucleoside kinase: BK009_10315.
Hypoxanthine <=> Adenine. Adenine + H2O <=> Hypoxanthine + Ammonia (R01244, EC 3.5.4.2). Catalysed by adenine deaminase: BK009_11935.
2-Oxobutanoate <=> Propanoyl-CoA. 2 Oxidized ferredoxin + 2-Oxobutanoate + CoA <=> 2 Reduced ferredoxin + Propanoyl-CoA + CO2 + 2 H+ (R01199, EC 1.2.7.1). Catalysed by pyruvate ferredoxin oxidoreductase alpha subunit: porA; pyruvate ferredoxin oxidoreductase beta subunit: BK009_06675; pyruvate ferredoxin oxidoreductase delta subunit: BK009_06665; pyruvate ferredoxin oxidoreductase gamma subunit: BK009_06660.
(S)-3-Methyl-2-oxopentanoic acid <=> (S)-2-Methylbutanoyl-CoA. (S)-3-Methyl-2-oxopentanoic acid + CoA + 2 Oxidized ferredoxin <=> (S)-2-Methylbutanoyl-CoA + CO2 + 2 Reduced ferredoxin + H+ (R08567, EC 1.2.7.7). Catalysed by 2-oxoisovalerate ferredoxin oxidoreductase alpha subunit: BK009_10650; 2-oxoisovalerate ferredoxin oxidoreductase beta subunit: BK009_10655; 2-oxoisovalerate ferredoxin oxidoreductase delta subunit: BK009_10645.
D-Fructose 1-phosphate <=> Glycerone phosphate. D-Fructose 1-phosphate <=> Glycerone phosphate + D-Glyceraldehyde (R02568, EC 4.1.2.13). Catalysed by fructose 1,6-bisphosphate aldolase/phosphatase: BK009_06020; fructose-bisphosphate aldolase / 2-amino-3,7-dideoxy-D-threo-hept-6-ulosonate synthase: BK009_02850.
CMP <=> Cytidine. CMP + H2O <=> Cytidine + Orthophosphate (R00511, EC 3.1.3.5). Catalysed by 5'/3'-nucleotidase: BK009_09595.
Uracil <=> Cytosine. Cytosine + H2O <=> Uracil + Ammonia (R00974, EC 3.5.4.1). Catalysed by cytosine/creatinine deaminase: BK009_00005, BK009_10285.
CMP <=> Cytidine. ATP + Cytidine <=> ADP + CMP (R00513, EC 2.7.1.213). Catalysed by nucleoside kinase: BK009_10315.
CDP <=> CMP. ATP + CMP <=> ADP + CDP (R00512, EC 2.7.4.25). Catalysed by CMP/dCMP kinase: BK009_04755.
dCTP <=> dUTP. dCTP + H2O <=> dUTP + Ammonia (R02325, EC 3.5.4.13). Catalysed by dCTP deaminase: BK009_05590.
dUDP <=> dUMP. ATP + dUMP <=> ADP + dUDP (R02098, EC 2.7.4.9). Catalysed by dTMP kinase: BK009_06440, BK009_06450.
dUTP <=> UTP. UTP + Formate <=> dUTP + CO2 + H2O (R11635, EC 1.1.98.6). Catalysed by ribonucleoside-triphosphate reductase (formate): BK009_09920.
CTP <=> dCTP. CTP + Formate <=> dCTP + CO2 + H2O (R11636, EC 1.1.98.6). Catalysed by ribonucleoside-triphosphate reductase (formate): BK009_09920.
L-Serine <=> 5,10-Methylenetetrahydromethanopterin. L-Serine + 5,6,7,8-Tetrahydromethanopterin <=> 5,10-Methylenetetrahydromethanopterin + Glycine + H2O (R09099, EC 2.1.2.1). Catalysed by glycine hydroxymethyltransferase: BK009_09060.
Hydroxyproline <=> L-1-Pyrroline-3-hydroxy-5-carboxylate. Hydroxyproline + NAD+ <=> L-1-Pyrroline-3-hydroxy-5-carboxylate + NADH + H+ (R03291, EC 1.5.1.2). Catalysed by pyrroline-5-carboxylate reductase: BK009_11210.
Hydroxyproline <=> L-1-Pyrroline-3-hydroxy-5-carboxylate. Hydroxyproline + NADP+ <=> L-1-Pyrroline-3-hydroxy-5-carboxylate + NADPH + H+ (R03293, EC 1.5.1.2). Catalysed by pyrroline-5-carboxylate reductase: BK009_11210.
alpha-D-Ribose 1-phosphate <=> D-Ribose 5-phosphate (R01057, EC 5.4.2.2). Catalysed by phosphomannomutase / phosphoglucomutase: BK009_06540, BK009_10610.
UMP <=> Uridine. UMP + H2O <=> Uridine + Orthophosphate (R00963, EC 3.1.3.5). Catalysed by 5'/3'-nucleotidase: BK009_09595.
UMP <=> Uracil. UMP + Diphosphate <=> Uracil + 5-Phospho-alpha-D-ribose 1-diphosphate (R00966, EC 2.4.2.9). Catalysed by uracil phosphoribosyltransferase: BK009_07235.
Riboflavin <=> FMN. CTP + Riboflavin <=> CDP + FMN (R08574, EC 2.7.1.161). Catalysed by riboflavin kinase, archaea type: BK009_09890.
Thiamin diphosphate <=> Thiamin monophosphate. Thiamin diphosphate + H2O <=> Thiamin monophosphate + Orthophosphate (R00615, EC 3.6.1.15). Catalysed by nucleoside-triphosphatase: BK009_00250.
Thiamin diphosphate <=> Thiamin triphosphate. Thiamin diphosphate + ADP <=> Thiamin triphosphate + AMP (R11319, EC 2.7.4.3). Catalysed by adenylate kinase: BK009_04770.
Inositol 1-phosphate <=> myo-Inositol. Inositol 1-phosphate + H2O <=> myo-Inositol + Orthophosphate (R01185, EC 3.1.3.25). Catalysed by myo-inositol-1(or 4)-monophosphatase: BK009_11960.
Menaquinone <=> Menaquinol. Menaquinone + H+ + NADH <=> Menaquinol + NAD+ (R02964, EC 1.6.5.2). Catalysed by NAD(P)H dehydrogenase (quinone): BK009_08415; NAD(P)H dehydrogenase (quinone): BK009_08520.
L-Aspartate 4-semialdehyde <=> L-Homocysteine. Hydrogen sulfide + L-Aspartate 4-semialdehyde + 2 Reduced ferredoxin + 2 H+ <=> L-Homocysteine + H2O + 2 Oxidized ferredoxin (R12505, EC 2.8.1.16). Catalysed by L-aspartate semialdehyde sulfurtransferase: BK009_01590; L-aspartate semialdehyde sulfurtransferase ferredoxin: BK009_01585, BK009_05670.
meso-2,6-Diaminoheptanedioate <=> UDP-N-acetylmuramoyl-L-alanyl-gamma-D-glutamyl-meso-2,6-diaminopimelate. ATP + UDP-N-acetylmuramoyl-L-alanyl-D-glutamate + meso-2,6-Diaminoheptanedioate <=> ADP + Orthophosphate + UDP-N-acetylmuramoyl-L-alanyl-gamma-D-glutamyl-meso-2,6-diaminopimelate (R02788, EC 6.3.2.13). Catalysed by UDP-N-acetylmuramoyl-L-alanyl-D-glutamate--2,6-diaminopimelate ligase: BK009_00445.
UDP-N-acetylmuramoyl-L-alanyl-D-glutamyl-6-carboxy-L-lysyl-D-alanyl-D-alanine <=> Undecaprenyl-diphospho-N-acetylmuramoyl-L-alanyl-D-glutamyl-meso-2,6-diaminopimeloyl-D-alanyl-D-alanine. UDP-N-acetylmuramoyl-L-alanyl-D-glutamyl-6-carboxy-L-lysyl-D-alanyl-D-alanine + di-trans,poly-cis-Undecaprenyl phosphate <=> UMP + Undecaprenyl-diphospho-N-acetylmuramoyl-L-alanyl-D-glutamyl-meso-2,6-diaminopimeloyl-D-alanyl-D-alanine (R05630, EC 2.7.8.13). Catalysed by phospho-N-acetylmuramoyl-pentapeptide-transferase: BK009_00450.
Undecaprenyl-diphospho-N-acetylmuramoyl-L-alanyl-D-glutamyl-meso-2,6-diaminopimeloyl-D-alanyl-D-alanine <=> Undecaprenyl-diphospho-N-acetylmuramoyl-(N-acetylglucosamine)-L-alanyl-D-glutamyl-meso-2,6-diaminopimeloyl-D-alanyl-D-alanine. Undecaprenyl-diphospho-N-acetylmuramoyl-L-alanyl-D-glutamyl-meso-2,6-diaminopimeloyl-D-alanyl-D-alanine + UDP-N-acetyl-alpha-D-glucosamine <=> Undecaprenyl-diphospho-N-acetylmuramoyl-(N-acetylglucosamine)-L-alanyl-D-glutamyl-meso-2,6-diaminopimeloyl-D-alanyl-D-alanine + UDP (R05032, EC 2.4.1.227). Catalysed by UDP-N-acetylglucosamine--N-acetylmuramyl-(pentapeptide) pyrophosphoryl-undecaprenol N-acetylglucosamine transferase: BK009_05060, BK009_11520.
UDP-glucose <=> alpha,alpha'-Trehalose 6-phosphate. UDP-glucose + alpha-D-Glucose 6-phosphate <=> UDP + alpha,alpha'-Trehalose 6-phosphate (R02737, EC 2.4.1.15). Catalysed by trehalose 6-phosphate synthase: BK009_06545.
alpha,alpha'-Trehalose 6-phosphate <=> alpha,alpha-Trehalose. alpha,alpha'-Trehalose 6-phosphate + H2O <=> alpha,alpha-Trehalose + Orthophosphate (R02778, EC 3.1.3.12). Catalysed by trehalose 6-phosphate phosphatase: BK009_06530.
(Indol-3-yl)acetamide <=> Indole-3-acetate. (Indol-3-yl)acetamide + H2O <=> Indole-3-acetate + Ammonia (R03096, EC 3.5.1.4). Catalysed by amidase: BK009_01370.
Phenylacetyl-CoA <=> Phenylacetic acid. Phenylacetyl-CoA + H2O <=> Phenylacetic acid + CoA (R09840, EC 3.1.2.-). Catalysed by acyl-CoA thioesterase: BK009_01980.
Formylanthranilate <=> Anthranilate. Formylanthranilate + H2O <=> Formate + Anthranilate (R00988, EC 3.5.1.9). Catalysed by arylformamidase: BK009_09565.
3-Hydroxyanthranilate <=> Cinnavalininate. 2 3-Hydroxyanthranilate + 4 Oxygen <=> Cinnavalininate + 2 Superoxide + 2 Hydrogen peroxide + 2 H+ (R02670, EC 1.11.1.21, 1.11.1.6). Catalysed by catalase: BK009_07150; catalase-peroxidase: BK009_07855.
Nicotinate D-ribonucleotide <=> Nicotinate. Nicotinate D-ribonucleotide + Diphosphate + ADP + Orthophosphate <=> Nicotinate + 5-Phospho-alpha-D-ribose 1-diphosphate + ATP + H2O + H+ (R01724, EC 6.3.4.21). Catalysed by nicotinate phosphoribosyltransferase: BK009_08580.
Nicotinate D-ribonucleotide <=> Deamino-NAD+. Deamino-NAD+ + H2O <=> AMP + Nicotinate D-ribonucleotide (R03004, EC 3.6.1.22). Catalysed by NAD+ diphosphatase: BK009_03135.
Nicotinate D-ribonucleotide <=> Nicotinate D-ribonucleoside. Nicotinate D-ribonucleotide + H2O <=> Nicotinate D-ribonucleoside + Orthophosphate (R03346, EC 3.1.3.5). Catalysed by 5'/3'-nucleotidase: BK009_09595.
NAD+ <=> NADP+. ATP + NAD+ <=> ADP + NADP+ (R00104, EC 2.7.1.23). Catalysed by NAD+ kinase: BK009_11965.
dCDP <=> dCMP. ATP + dCMP <=> ADP + dCDP (R01665, EC 2.7.4.25). Catalysed by CMP/dCMP kinase: BK009_04755.
4-Methyl-2-oxopentanoate <=> 3-Methylbutanoyl-CoA. 4-Methyl-2-oxopentanoate + CoA + 2 Oxidized ferredoxin <=> 3-Methylbutanoyl-CoA + CO2 + 2 Reduced ferredoxin + H+ (R08566, EC 1.2.7.7). Catalysed by 2-oxoisovalerate ferredoxin oxidoreductase alpha subunit: BK009_10650; 2-oxoisovalerate ferredoxin oxidoreductase beta subunit: BK009_10655; 2-oxoisovalerate ferredoxin oxidoreductase delta subunit: BK009_10645.
L-Alanine <=> Pyruvate. L-Alanine + NAD+ + H2O <=> Pyruvate + Ammonia + NADH + H+ (R00396, EC 1.4.1.1). Catalysed by alanine dehydrogenase: BK009_09855.
Formylmethanofuran <=> Formate. Formylmethanofuran + H2O <=> Formate + Methanofuran (R08060, EC 1.2.7.12). Catalysed by formylmethanofuran dehydrogenase subunit A: BK009_10365; formylmethanofuran dehydrogenase subunit B: BK009_10375; formylmethanofuran dehydrogenase subunit C: BK009_10370; formylmethanofuran dehydrogenase subunit D: BK009_10360; 4Fe-4S ferredoxin: BK009_10015; 4Fe-4S ferredoxin: BK009_10350, BK009_10500; 4Fe-4S ferredoxin: BK009_10355; formylmethanofuran dehydrogenase subunit E: BK009_09240.
Formate <=> CO2. Formate + Coenzyme F420 <=> CO2 + Reduced coenzyme F420 (R10797, EC 1.17.98.3). Catalysed by formate dehydrogenase (coenzyme F420) beta subunit: BK009_10240, BK009_10250; formate dehydrogenase (coenzyme F420) alpha subunit: BK009_10255.
Links Coenzyme M + 5-Methyl-H4SPT and 2-(Methylthio)ethanesulfonate + Tetrahydrosarcinapterin. 5-Methyl-H4SPT + Coenzyme M + 2 Sodium cation(side 1) <=> Tetrahydrosarcinapterin + 2-(Methylthio)ethanesulfonate + 2 Sodium cation(side 2) (R12291, EC 7.2.1.4). Catalysed by tetrahydromethanopterin S-methyltransferase subunit A: BK009_07380; tetrahydromethanopterin S-methyltransferase subunit B: BK009_07385; tetrahydromethanopterin S-methyltransferase subunit C: BK009_07390; tetrahydromethanopterin S-methyltransferase subunit D: BK009_07395; tetrahydromethanopterin S-methyltransferase subunit E: BK009_07400; tetrahydromethanopterin S-methyltransferase subunit F: BK009_07375; tetrahydromethanopterin S-methyltransferase subunit G: BK009_07370; tetrahydromethanopterin S-methyltransferase subunit H: BK009_07365.
4-Guanidinobutanamide <=> 4-Guanidinobutanoate. 4-Guanidinobutanamide + H2O <=> 4-Guanidinobutanoate + Ammonia (R03180, EC 3.5.1.4). Catalysed by amidase: BK009_01370.
Indole <=> L-Tryptophan. L-Serine + Indole <=> L-Tryptophan + H2O (R00674, EC 4.2.1.20). Catalysed by tryptophan synthase alpha chain: BK009_11475; tryptophan synthase beta chain: BK009_11480; tryptophan synthase beta chain: BK009_09765.
Thymidine <=> dTMP. dTMP + H2O <=> Thymidine + Orthophosphate (R01569, EC 3.1.3.5). Catalysed by 5'/3'-nucleotidase: BK009_09595.
Biotin <=> Biotinyl-5'-AMP. ATP + Biotin <=> Diphosphate + Biotinyl-5'-AMP (R01074, EC 6.3.4.15). Catalysed by BirA family transcriptional regulator, biotin operon repressor / biotin---[acetyl-CoA-carboxylase] ligase: BK009_04910.
Biotinyl-5'-AMP <=> Holo-[carboxylase]. Biotinyl-5'-AMP + Apo-[carboxylase] <=> AMP + Holo-[carboxylase] (R05145, EC 6.3.4.15). Catalysed by BirA family transcriptional regulator, biotin operon repressor / biotin---[acetyl-CoA-carboxylase] ligase: BK009_04910.
HCO3- <=> CO2. HCO3- + H+ <=> CO2 + H2O (R10092, EC 4.2.1.1). Catalysed by carbonic anhydrase: BK009_10235.
S-Adenosyl-L-homocysteine <=> S-Inosyl-L-homocysteine. S-Adenosyl-L-homocysteine + H2O <=> S-Inosyl-L-homocysteine + Ammonia (R00193, EC 3.5.4.28). Catalysed by 5-methylthioadenosine/S-adenosylhomocysteine deaminase: BK009_10030.
S-Inosyl-L-homocysteine <=> L-Homocysteine. S-Inosyl-L-homocysteine + H2O <=> Inosine + L-Homocysteine (R12588, EC 3.13.1.9). Catalysed by S-inosyl-L-homocysteine hydrolase: BK009_11585.
4a-Hydroxytetrahydrobiopterin <=> Dihydrobiopterin. 4a-Hydroxytetrahydrobiopterin <=> Dihydrobiopterin + H2O (R04734, EC 4.2.1.96). Catalysed by 4a-hydroxytetrahydrobiopterin dehydratase: BK009_06125.
Reduced FMN <=> Prenylated FMNH2. Dimethylallyl phosphate + Reduced FMN <=> Prenylated FMNH2 + Orthophosphate (R11225, EC 2.5.1.129). Catalysed by flavin prenyltransferase: BK009_04030.
5,6,7,8-Tetrahydromethanopterin + Formaldehyde <=> 5,10-Methylenetetrahydromethanopterin. 5,6,7,8-Tetrahydromethanopterin + Formaldehyde <=> 5,10-Methylenetetrahydromethanopterin + H2O (R08058, EC 4.2.1.147). Catalysed by bifunctional enzyme Fae/Hps: BK009_09760.
Methylamine <=> N-Methyl-L-glutamate. Methylamine + L-Glutamate <=> Ammonia + N-Methyl-L-glutamate (R01586, EC 2.1.1.21). Catalysed by methylamine---glutamate N-methyltransferase subunit A: BK009_06065; methylamine---glutamate N-methyltransferase subunit B: BK009_06070, BK009_07570; methylamine---glutamate N-methyltransferase subunit C: BK009_01265, BK009_06080.
Molybdoenzyme molybdenum cofactor <=> Guanylyl molybdenum cofactor. Molybdoenzyme molybdenum cofactor + GTP <=> Guanylyl molybdenum cofactor + Diphosphate (R11581, EC 2.7.7.77). Catalysed by molybdenum cofactor guanylyltransferase: BK009_04010.
Molybdoenzyme molybdenum cofactor <=> Cytidylyl molybdenum cofactor. Molybdoenzyme molybdenum cofactor + CTP <=> Cytidylyl molybdenum cofactor + Diphosphate (R11582, EC 2.7.7.76). Catalysed by molybdenum cofactor cytidylyltransferase: BK009_00190.
Propanoate <=> Propanoyl-CoA. ATP + Propanoate + CoA <=> ADP + Orthophosphate + Propanoyl-CoA (R00920, EC 6.2.1.13). Catalysed by acetate---CoA ligase (ADP-forming): BK009_04970.
Propanoate <=> Propanoyl-CoA. ATP + Propanoate + CoA <=> AMP + Diphosphate + Propanoyl-CoA (R00925, EC 6.2.1.1). Catalysed by acetyl-CoA synthetase: BK009_02930, BK009_06300, BK009_09540, BK009_10640.
myo-Inositol 4-phosphate <=> myo-Inositol. myo-Inositol 4-phosphate + H2O <=> myo-Inositol + Orthophosphate (R01186, EC 3.1.3.25). Catalysed by myo-inositol-1(or 4)-monophosphatase: BK009_11960.
5-Hydroxy-N-formylkynurenine <=> 5-Hydroxykynurenine. 5-Hydroxy-N-formylkynurenine + H2O <=> 5-Hydroxykynurenine + Formate (R04911, EC 3.5.1.9). Catalysed by arylformamidase: BK009_09565.
Creatinine <=> N-Methylhydantoin. Creatinine + H2O <=> N-Methylhydantoin + Ammonia (R02922, EC 3.5.4.21). Catalysed by cytosine/creatinine deaminase: BK009_00005, BK009_10285.
Taurocholate <=> Cholic acid. Taurocholate + H2O <=> Cholic acid + Taurine (R02797, EC 3.5.1.24). Catalysed by choloylglycine hydrolase: BK009_01470.
Glycocholate <=> Cholic acid. Glycocholate + H2O <=> Cholic acid + Glycine (R05835, EC 3.5.1.24). Catalysed by choloylglycine hydrolase: BK009_01470.
D-Glucose 6-phosphate <=> 1D-myo-Inositol 3-phosphate (R07324, EC 5.5.1.4). Catalysed by myo-inositol-1-phosphate synthase: BK009_07175.
L-Fuculose 1-phosphate <=> Glycerone phosphate. L-Fuculose 1-phosphate <=> Glycerone phosphate + (S)-Lactaldehyde (R02262, EC 4.1.2.17). Catalysed by L-fuculose-phosphate aldolase: BK009_09400.
L-Asparagine <=> L-Aspartate. ATP + L-Aspartate + L-Glutamine + H2O <=> AMP + Diphosphate + L-Asparagine + L-Glutamate (R00578, EC 6.3.5.4). Catalysed by asparagine synthase (glutamine-hydrolysing): BK009_02445.
ITP <=> IDP. ITP + H2O <=> IDP + Orthophosphate (R00719, EC 3.6.1.73). Catalysed by inosine/xanthosine triphosphatase: yjjX (BK009_05185).
ITP <=> IMP. ITP + H2O <=> IMP + Diphosphate (R00720, EC 3.6.1.66). Catalysed by XTP/dITP diphosphohydrolase: BK009_09465.
ITP <=> IDP. ATP + IDP <=> ADP + ITP (R00722, EC 2.7.4.6). Catalysed by nucleoside-diphosphate kinase: BK009_05890.
Dolichyl phosphate D-mannose <=> GDP-mannose + Dolichyl phosphate. GDP-mannose + Dolichyl phosphate <=> GDP + Dolichyl phosphate D-mannose (R01009, EC 2.4.1.83). Catalysed by dolichol-phosphate mannosyltransferase: BK009_05120.
2-Oxosuccinamate <=> Oxaloacetate. 2-Oxosuccinamate + H2O <=> Oxaloacetate + Ammonia (R00348, EC 3.5.1.3). Catalysed by omega-amidase: BK009_03095.
5-Methylcytosine <=> Thymine. 5-Methylcytosine + H2O <=> Thymine + Ammonia (R01411, EC 3.5.4.1). Catalysed by cytosine/creatinine deaminase: BK009_00005, BK009_10285.
Deoxycytidine <=> dCMP. dCMP + H2O <=> Deoxycytidine + Orthophosphate (R01664, EC 3.1.3.5). Catalysed by 5'/3'-nucleotidase: BK009_09595.
(R)-S-Lactoylglutathione <=> (R)-Lactate. (R)-S-Lactoylglutathione + H2O <=> Glutathione + (R)-Lactate (R01736, EC 3.1.2.6). Catalysed by hydroxyacylglutathione hydrolase: BK009_02515, BK009_07080, BK009_08155, BK009_08350.
O-Acetyl-L-homoserine <=> L-Homoserine. Acetyl-CoA + L-Homoserine <=> CoA + O-Acetyl-L-homoserine (R01776, EC 2.3.1.31). Catalysed by homoserine O-acetyltransferase/O-succinyltransferase: BK009_09195.
(S)-Lactaldehyde <=> (S)-Lactate. (S)-Lactaldehyde + NAD+ + H2O <=> (S)-Lactate + NADH + H+ (R01446, EC 1.2.1.22). Catalysed by lactaldehyde dehydrogenase: BK009_06900.
Nicotinamide-beta-riboside <=> Nicotinamide D-ribonucleotide. Nicotinamide D-ribonucleotide + H2O <=> Nicotinamide-beta-riboside + Orthophosphate (R02323, EC 3.1.3.5). Catalysed by 5'/3'-nucleotidase: BK009_09595.
Nicotinamide D-ribonucleotide <=> NAD+. NAD+ + H2O <=> AMP + Nicotinamide D-ribonucleotide (R00103, EC 3.6.1.22). Catalysed by NAD+ diphosphatase: BK009_03135.
Nicotinamide D-ribonucleotide <=> NAD+. ATP + Nicotinamide D-ribonucleotide <=> Diphosphate + NAD+ (R00137, EC 2.7.7.1). Catalysed by nicotinamide-nucleotide adenylyltransferase: BK009_04045.
Deoxyuridine <=> dUMP. dUMP + H2O <=> Deoxyuridine + Orthophosphate (R02102, EC 3.1.3.5). Catalysed by 5'/3'-nucleotidase: BK009_09595.
2-Deoxy-D-ribose 5-phosphate <=> D-Glyceraldehyde 3-phosphate. 2-Deoxy-D-ribose 5-phosphate <=> D-Glyceraldehyde 3-phosphate + Acetaldehyde (R01066, EC 4.1.2.4). Catalysed by deoxyribose-phosphate aldolase: BK009_01785.
UDP-N-acetylmuramoyl-L-alanine <=> UDP-N-acetylmuramoyl-L-alanyl-D-glutamate. ATP + UDP-N-acetylmuramoyl-L-alanine + D-Glutamate <=> ADP + Orthophosphate + UDP-N-acetylmuramoyl-L-alanyl-D-glutamate (R02783, EC 6.3.2.9). Catalysed by UDP-N-acetylmuramoylalanine--D-glutamate ligase: BK009_00200.
UDPMurNAc(oyl-L-Ala-D-gamma-Glu-L-Lys-D-Ala-D-Ala) <=> MurAc(oyl-L-Ala-D-gamma-Glu-L-Lys-D-Ala-D-Ala)-diphospho-undecaprenol. UDPMurNAc(oyl-L-Ala-D-gamma-Glu-L-Lys-D-Ala-D-Ala) + di-trans,poly-cis-Undecaprenyl phosphate <=> UMP + MurAc(oyl-L-Ala-D-gamma-Glu-L-Lys-D-Ala-D-Ala)-diphospho-undecaprenol (R05629, EC 2.7.8.13). Catalysed by phospho-N-acetylmuramoyl-pentapeptide-transferase: BK009_00450.
MurAc(oyl-L-Ala-D-gamma-Glu-L-Lys-D-Ala-D-Ala)-diphospho-undecaprenol <=> Undecaprenyl-diphospho-N-acetylmuramoyl-(N-acetylglucosamine)-L-alanyl-gamma-D-glutamyl-L-lysyl-D-alanyl-D-alanine. MurAc(oyl-L-Ala-D-gamma-Glu-L-Lys-D-Ala-D-Ala)-diphospho-undecaprenol + UDP-N-acetyl-alpha-D-glucosamine <=> Undecaprenyl-diphospho-N-acetylmuramoyl-(N-acetylglucosamine)-L-alanyl-gamma-D-glutamyl-L-lysyl-D-alanyl-D-alanine + UDP (R05662, EC 2.4.1.227). Catalysed by UDP-N-acetylglucosamine--N-acetylmuramyl-(pentapeptide) pyrophosphoryl-undecaprenol N-acetylglucosamine transferase: BK009_05060, BK009_11520.
XTP <=> Xanthosine 5'-phosphate. XTP + H2O <=> Xanthosine 5'-phosphate + Diphosphate (R02720, EC 3.6.1.66). Catalysed by XTP/dITP diphosphohydrolase: BK009_09465.
Reduced coenzyme F420 <=> Coenzyme F420. Coenzyme F420 + Hydrogen <=> Reduced coenzyme F420 (R03025, EC 1.12.98.1). Catalysed by coenzyme F420 hydrogenase subunit alpha: BK009_08730; coenzyme F420 hydrogenase subunit beta: BK009_06075, BK009_08715; coenzyme F420 hydrogenase subunit delta: BK009_08725; coenzyme F420 hydrogenase subunit gamma: BK009_08720.
UDP-N-acetylmuramoyl-L-alanine <=> UDP-N-acetylmuramate. ATP + UDP-N-acetylmuramate + L-Alanine <=> ADP + Orthophosphate + UDP-N-acetylmuramoyl-L-alanine (R03193, EC 6.3.2.8). Catalysed by UDP-N-acetylmuramate--alanine ligase: BK009_00440.
2-Carboxy-2,5-dihydro-5-oxofuran-2-acetate <=> 2-Oxo-2,3-dihydrofuran-5-acetate. 2-Carboxy-2,5-dihydro-5-oxofuran-2-acetate <=> 2-Oxo-2,3-dihydrofuran-5-acetate + CO2 (R03470, EC 4.1.1.44). Catalysed by 4-carboxymuconolactone decarboxylase: BK009_01145, BK009_08070.
3'-AMP <=> Adenosine. 3'-AMP + H2O <=> Adenosine + Orthophosphate (R01562, EC 3.1.3.6). Catalysed by 5'/3'-nucleotidase: BK009_09595.
3'-UMP <=> Uridine. 3'-UMP + H2O <=> Uridine + Orthophosphate (R01877, EC 3.1.3.6). Catalysed by 5'/3'-nucleotidase: BK009_09595.
Carbamate <=> Carbamoyl phosphate. ATP + Carbamate <=> ADP + Carbamoyl phosphate (R01395, EC 6.3.5.5). Catalysed by carbamoyl-phosphate synthase large subunit: BK009_00370; carbamoyl-phosphate synthase small subunit: BK009_00375.
Selenophosphoric acid <=> L-Selenocysteinyl-tRNA(Sec). L-Seryl-tRNA(Sec) + Selenophosphoric acid <=> L-Selenocysteinyl-tRNA(Sec) + Orthophosphate (R08219, EC 2.9.1.1). Catalysed by L-seryl-tRNA(Ser) seleniumtransferase: BK009_04925.
Phylloquinone <=> Phylloquinol. Phylloquinone + NADH + H+ <=> Phylloquinol + NAD+ (R03816, EC 1.6.5.2). Catalysed by NAD(P)H dehydrogenase (quinone): BK009_08415; NAD(P)H dehydrogenase (quinone): BK009_08520.
Glutaminyl-tRNA <=> L-Glutamyl-tRNA(Gln). Glutaminyl-tRNA + L-Glutamate + Orthophosphate + ADP <=> L-Glutamyl-tRNA(Gln) + L-Glutamine + ATP + H2O (R03905, EC 6.3.5.7). Catalysed by aspartyl-tRNA(Asn)/glutamyl-tRNA(Gln) amidotransferase subunit A: BK009_09865; aspartyl-tRNA(Asn)/glutamyl-tRNA(Gln) amidotransferase subunit B: BK009_07720; glutamyl-tRNA(Gln) amidotransferase subunit E: BK009_10695; glutamyl-tRNA(Gln) amidotransferase subunit D: BK009_10690.
3'-CMP <=> Cytidine. 3'-CMP + H2O <=> Cytidine + Orthophosphate (R02370, EC 3.1.3.6). Catalysed by 5'/3'-nucleotidase: BK009_09595.
Selenohomocysteine <=> L-Selenomethionine. Selenohomocysteine + 5-Methyltetrahydropteroyltri-L-glutamate <=> L-Selenomethionine + Tetrahydropteroyltri-L-glutamate (R09365, EC 2.1.1.14). Catalysed by 5-methyltetrahydropteroyltriglutamate--homocysteine methyltransferase: BK009_00595.
L-Selenomethionine <=> Selenomethionyl-tRNA(Met). ATP + L-Selenomethionine + tRNA(Met) <=> AMP + Diphosphate + Selenomethionyl-tRNA(Met) (R04773, EC 6.1.1.10). Catalysed by methionyl-tRNA synthetase: BK009_02810.
Guanosine 3'-phosphate <=> Guanosine. Guanosine 3'-phosphate + H2O <=> Guanosine + Orthophosphate (R02148, EC 3.1.3.6). Catalysed by 5'/3'-nucleotidase: BK009_09595.
Cobalt-precorrin 3 <=> Cobalt-precorrin 4. Cobalt-precorrin 3 + S-Adenosyl-L-methionine <=> Cobalt-precorrin 4 + S-Adenosyl-L-homocysteine (R05809, EC 2.1.1.131). Catalysed by precorrin-3B C17-methyltransferase / cobalt-factor III methyltransferase: BK009_09380.
(S)-2-Aminobutanoate <=> 2-Oxobutanoate. (S)-2-Aminobutanoate + 2-Oxoglutarate <=> 2-Oxobutanoate + L-Glutamate (R10991, EC 2.6.1.42). Catalysed by branched-chain amino acid aminotransferase: BK009_09575.

## Other genes on the map
BK009_04050: ABC transporter ATP-binding protein [K00400]
BK009_07105: methyl coenzyme M reductase system, component A2 [K00400]
BK009_10780: methyl coenzyme M reductase system, component A2 [K00400]
BK009_06975: V-type ATP synthase subunit H [K02107]
BK009_07005: ATP synthase subunit A [K02117; EC 7.1.2.2, 7.2.2.1]
BK009_07010: ATP synthase subunit B [K02118]
BK009_06995: ATP synthase A1 subunit C [K02119]
BK009_07015: V-type ATP synthase subunit D [K02120]
BK009_06990: V-type ATP synthase subunit E [K02121]
BK009_07000: V-type ATP synthase subunit F [K02122]
BK009_06980: V-type ATP synthase subunit I [K02123]
BK009_06985: V-type ATP synthase subunit K [K02124]
BK009_07415: methyl-coenzyme M reductase I operon protein C [K03421]
BK009_07420: methyl-coenzyme M reductase operon protein D [K03422]
BK009_08285: methyl-coenzyme M reductase operon protein D [K03422]
BK009_06030: PBS lyase [K05384]

## Modules complete in this genome
Lysine biosynthesis, DAP aminotransferase pathway, aspartate => lysine (M00527)
Valine/isoleucine biosynthesis, pyruvate => valine / 2-oxobutanoate => isoleucine (M00019)
Tryptophan biosynthesis, chorismate => tryptophan (M00023)
Coenzyme M biosynthesis (M00358)
Methanogenesis, acetate => methane (M00357)
C10-C20 isoprenoid biosynthesis, bacteria (M00364)
C10-C20 isoprenoid biosynthesis, archaea (M00365)
Ornithine biosynthesis, glutamate => ornithine (M00028)
Adenine ribonucleotide biosynthesis, IMP => ADP,ATP (M00049)
De novo pyrimidine biosynthesis, glutamine (+ PRPP) => UMP (M00051)
Pyrimidine ribonucleotide biosynthesis, UMP => UDP/UTP,CDP/CTP (M00052)
Ectoine biosynthesis, aspartate => ectoine (M00033)
beta-Oxidation, acyl-CoA synthesis (M00086)
PRPP biosynthesis, ribose-5P => PRPP (M00005)
F420 biosynthesis, archaea (M00378)
Isoleucine biosynthesis, pyruvate => 2-oxobutanoate (M00535)
Incomplete reductive citrate cycle, acetyl-CoA => oxoglutarate (M00620)
Acetyl-CoA pathway, CO2 => acetyl-CoA (M00422)
2-Oxocarboxylic acid chain extension, 2-oxoglutarate => 2-oxoadipate => 2-oxopimelate => 2-oxosuberate (M00608)
Methanogenesis, CO2 => methane (M00567)
V/A-type ATPase, prokaryotes (M00159)
Pentose phosphate pathway, archaea, fructose-6P => ribose-5P (M00580)
Leucine biosynthesis, 2-oxoisovalerate => 2-oxoisocaproate (M00432)
Pyruvate oxidation, pyruvate => acetyl-CoA (M00307)
Nitrogen fixation, nitrogen => ammonia (M00175)
Arginine biosynthesis, ornithine => arginine (M00844)
dTDP-L-Rha biosynthesis, Glc-1P => dTDP-L-Rha (M00793)
Molybdenum cofactor biosynthesis, GTP => molybdenum cofactor (M00880)
Pyridoxal phosphate biosynthesis, R5P + glyceraldehyde-3P + glutamine => pyridoxal-P (M00916)
Thiamine biosynthesis, archaea, AIR (+ NAD+) => TMP/TPP (M00896)
Cobalamin biosynthesis, anaerobic, uroporphyrinogen III => sirohydrochlorin => cobyrinate a,c-diamide (M00924)
UDP-ManNAcA biosynthesis, UDP-GlcNAc => UDP-ManNAcA (M01014)

## Related pathways
Glycolysis / Gluconeogenesis; Citrate cycle (TCA cycle); Pentose phosphate pathway; Pentose and glucuronate interconversions; Fructose and mannose metabolism; Galactose metabolism; Fatty acid biosynthesis; Fatty acid degradation; Secondary bile acid biosynthesis; Ubiquinone and other terpenoid-quinone biosynthesis; Oxidative phosphorylation; Arginine biosynthesis; Purine metabolism; Pyrimidine metabolism; Alanine, aspartate and glutamate metabolism; Glycine, serine and threonine metabolism; Monobactam biosynthesis; Cysteine and methionine metabolism; Valine, leucine and isoleucine degradation; Valine, leucine and isoleucine biosynthesis; Lysine biosynthesis; Lysine degradation; Arginine and proline metabolism; Histidine metabolism; Tyrosine metabolism; Phenylalanine metabolism; Benzoate degradation; Tryptophan metabolism; Phenylalanine, tyrosine and tryptophan biosynthesis; Novobiocin biosynthesis; beta-Alanine metabolism; Selenocompound metabolism; D-Amino acid metabolism; Starch and sucrose metabolism; Amino sugar and nucleotide sugar metabolism; Streptomycin biosynthesis; Polyketide sugar unit biosynthesis; Acarbose and validamycin biosynthesis; O-Antigen repeat unit biosynthesis; Exopolysaccharide biosynthesis; Teichoic acid biosynthesis; Inositol phosphate metabolism; Glycerophospholipid metabolism; Pyruvate metabolism; Aminobenzoate degradation; Glyoxylate and dicarboxylate metabolism; Nitrotoluene degradation; Propanoate metabolism; Styrene degradation; Butanoate metabolism; C5-Branched dibasic acid metabolism; One carbon pool by folate; Methane metabolism; Carbon fixation by Calvin cycle; Other carbon fixation pathways; Thiamine metabolism; Riboflavin metabolism; Vitamin B6 metabolism; Nicotinate and nicotinamide metabolism; Pantothenate and CoA biosynthesis; Biotin metabolism; Lipoic acid metabolism; Folate biosynthesis; Porphyrin metabolism; Terpenoid backbone biosynthesis; Nitrogen metabolism; Sulfur metabolism; Biosynthesis of various plant secondary metabolites
